Pathway: Metabolic pathways - Acidiphilium cryptum (part 6 of 8)
KEGG pathway acr01100
Organism: Acidiphilium cryptum (Prokaryotes > Bacteria > Alphaproteobacteria > Acidiphilium)
The steps and any description are KEGG's general ones. This genome's genes are matched to them by orthology.

Further reactions:
L-Arogenate <=> L-Phenylalanine. L-Arogenate <=> L-Phenylalanine + H2O + CO2 (R00691, EC 4.2.1.51). Catalysed by prephenate dehydratase: Acry_0642; chorismate mutase / prephenate dehydratase: Acry_0438.
L-Ornithine <=> Putrescine. L-Ornithine <=> Putrescine + CO2 (R00670, EC 4.1.1.17). Catalysed by ornithine decarboxylase: Acry_2180.
N-Acylsphingosine <=> Glucosylceramide. UDP-glucose + N-Acylsphingosine <=> UDP + Glucosylceramide (R01497, EC 2.4.1.80). Catalysed by ceramide glucosyltransferase: Acry_1835.
Methanol <=> Formaldehyde. Methanol + 2 Ferricytochrome cL <=> Formaldehyde + 2 Ferrocytochrome cL + 2 H+ (R01146, EC 1.1.2.10). Catalysed by lanthanide-dependent methanol dehydrogenase: Acry_2790.
Starch <=> D-Glucose 1-phosphate. Starch + Orthophosphate <=> Amylose + D-Glucose 1-phosphate (R02111, EC 2.4.1.1). Catalysed by glycogen phosphorylase: Acry_0130; 4-alpha-glucanotransferase: Acry_2938.
Hexadecanoic acid <=> Palmitoyl-CoA. ATP + Hexadecanoic acid + CoA <=> AMP + Palmitoyl-CoA + Diphosphate (R01280, EC 6.2.1.3). Catalysed by long-chain-fatty-acid---CoA ligase: Acry_0254, Acry_0662, Acry_1256.
Ubiquinone + NADH + H+ => Ubiquinol + NAD+. Ubiquinone + NADH + H+ + 4 H+ <=> Ubiquinol + NAD+ + 4 H+ (R11945, EC 7.1.1.2). Catalysed by NADH-quinone oxidoreductase subunit A: Acry_0921, Acry_1120; NADH-quinone oxidoreductase subunit B: Acry_0922, Acry_1119; NADH-quinone oxidoreductase subunit C: Acry_0923; NADH-quinone oxidoreductase subunit D: Acry_0924; NADH-quinone oxidoreductase subunit E: Acry_0925, Acry_1117; NADH-quinone oxidoreductase subunit F: Acry_0926, Acry_1116; NADH-quinone oxidoreductase subunit G: Acry_0927, Acry_1115; NADH-quinone oxidoreductase subunit H: Acry_0928, Acry_1114; NADH-quinone oxidoreductase subunit I: Acry_0929, Acry_1113; NADH-quinone oxidoreductase subunit J: Acry_0930, Acry_1112; NADH-quinone oxidoreductase subunit K: Acry_0931, Acry_1111; NADH-quinone oxidoreductase subunit L: Acry_0932, Acry_1110; NADH-quinone oxidoreductase subunit M: Acry_0933, Acry_1109; NADH-quinone oxidoreductase subunit N: Acry_0934, Acry_1108; NADH-quinone oxidoreductase subunit C/D: Acry_1118.
D-Ribose 5-phosphate <=> 5-Phospho-alpha-D-ribose 1-diphosphate. ATP + D-Ribose 5-phosphate <=> AMP + 5-Phospho-alpha-D-ribose 1-diphosphate (R01049, EC 2.7.6.1). Catalysed by ribose-phosphate pyrophosphokinase: Acry_0239, Acry_2059.
Thiosulfate <=> Sulfate. Thiosulfate + 5 H2O + 8 Ferricytochrome c <=> 2 Sulfate + 8 Ferrocytochrome c + 10 H+ (R10151). Catalysed by L-cysteine S-thiosulfotransferase: Acry_3046; L-cysteine S-thiosulfotransferase: Acry_3043; S-sulfosulfanyl-L-cysteine sulfohydrolase: Acry_3048; sulfane dehydrogenase subunit SoxC: Acry_3041; sulfur-oxidizing protein SoxY: Acry_3044; sulfur-oxidizing protein SoxZ: Acry_3045; S-disulfanyl-L-cysteine oxidoreductase SoxD: Acry_3042.
D-Ribose 5-phosphate + D-Glyceraldehyde 3-phosphate + L-Glutamine <=> Pyridoxal phosphate. D-Ribose 5-phosphate + D-Glyceraldehyde 3-phosphate + L-Glutamine <=> Pyridoxal phosphate + L-Glutamate + 3 H2O + Orthophosphate (R10089, EC 4.3.3.6). Catalysed by pyridoxal 5'-phosphate synthase pdxS subunit: Acry_3478; pyridoxal 5'-phosphate synthase pdxT subunit: Acry_3479.
2-Oxoadipate <=> Glutaryl-CoA. 2-Oxoadipate + CoA + NAD+ <=> Glutaryl-CoA + CO2 + NADH + H+ (R01933, EC 1.2.1.-). Catalysed by dihydrolipoyl dehydrogenase: Acry_1621, Acry_2823; 2-oxoglutarate dehydrogenase E2 component (dihydrolipoamide succinyltransferase): Acry_1622.
Malonyl-[acyl-carrier protein] + Hexadecanoyl-[acp] <=> 3-Oxostearoyl-[acp]. Hexadecanoyl-[acp] + Malonyl-[acyl-carrier protein] <=> 3-Oxostearoyl-[acp] + Acyl-carrier protein + CO2 (R07762, EC 2.3.1.179). Catalysed by 3-oxoacyl-[acyl-carrier-protein] synthase II: Acry_1528.
3-Oxostearoyl-[acp] <=> (3R)-3-Hydroxyoctadecanoyl-[acyl-carrier protein]. 3-Oxostearoyl-[acp] + NADPH + H+ <=> (3R)-3-Hydroxyoctadecanoyl-[acyl-carrier protein] + NADP+ (R07763, EC 1.1.1.100). Catalysed by 3-oxoacyl-[acyl-carrier protein] reductase: Acry_1259, Acry_1526, Acry_1641, Acry_1860.
(3R)-3-Hydroxyoctadecanoyl-[acyl-carrier protein] <=> (2E)-Octadecenoyl-[acp]. (3R)-3-Hydroxyoctadecanoyl-[acyl-carrier protein] <=> (2E)-Octadecenoyl-[acp] + H2O (R07764, EC 2.3.1.-, 4.2.1.-). Catalysed by 3-hydroxyacyl-[acyl-carrier-protein] dehydratase: Acry_2447.
(2E)-Octadecenoyl-[acp] <=> Octadecanoyl-[acyl-carrier protein]. (2E)-Octadecenoyl-[acp] + NADH + H+ <=> Octadecanoyl-[acyl-carrier protein] + NAD+ (R07765, EC 1.3.1.9). Catalysed by enoyl-[acyl-carrier protein] reductase I: Acry_0830, Acry_3029; enoyl-[acyl-carrier protein] reductase II: Acry_1009.
Retinol <=> Retinal. Retinol + NAD+ <=> Retinal + NADH + H+ (R02124, EC 1.1.1.1). Catalysed by S-(hydroxymethyl)glutathione dehydrogenase / alcohol dehydrogenase: Acry_2794; alcohol dehydrogenase, propanol-preferring: Acry_0843.
CoA <=> Acyl-carrier protein. CoA + Apo-[acyl-carrier protein] <=> Adenosine 3',5'-bisphosphate + Acyl-carrier protein (R01625, EC 2.7.8.7). Catalysed by holo-[acyl-carrier protein] synthase: Acry_0532.
Pantetheine 4'-phosphate <=> Dephospho-CoA. Dephospho-CoA + H2O <=> Pantetheine 4'-phosphate + AMP (R03036, EC 3.6.1.9). Catalysed by nucleoside triphosphate diphosphatase: Acry_1759.
Acetyl-CoA <=> Malonyl-CoA. Malonyl-CoA <=> Acetyl-CoA + CO2 (R00233, EC 4.1.1.9). Catalysed by malonyl-CoA decarboxylase: Acry_1683.
Acetoacetyl-CoA <=> Acetoacetate. Succinyl-CoA + Acetoacetate <=> Succinate + Acetoacetyl-CoA (R00410, EC 2.8.3.5). Catalysed by 3-oxoacid CoA-transferase subunit A: Acry_2257; 3-oxoacid CoA-transferase subunit B: Acry_2258.
Acetoacetyl-CoA <=> (S)-3-Hydroxybutanoyl-CoA. (S)-3-Hydroxybutanoyl-CoA + NADP+ <=> Acetoacetyl-CoA + NADPH + H+ (R01976, EC 1.1.1.157). Catalysed by 3-hydroxybutyryl-CoA dehydrogenase: Acry_0146.
(R)-3-Hydroxybutanoyl-CoA <=> Poly-beta-hydroxybutyrate. n (R)-3-Hydroxybutanoyl-CoA <=> Poly-beta-hydroxybutyrate + n CoA (R04254, EC 2.3.1.304). Catalysed by poly[(R)-3-hydroxyalkanoate] polymerase subunit PhaC: Acry_1301, Acry_2255, Acry_3030.
Poly-beta-hydroxybutyrate <=> (R)-3-((R)-3-Hydroxybutanoyloxy)butanoate. Poly-beta-hydroxybutyrate + H2O <=> Poly[(R)-3-hydroxybutanoate]x + (R)-3-((R)-3-Hydroxybutanoyloxy)butanoate (R05118, EC 3.1.1.75). Catalysed by poly(3-hydroxybutyrate) depolymerase: Acry_2759.
3-Oxopropanoate <=> beta-Alanine. L-Alanine + 3-Oxopropanoate <=> Pyruvate + beta-Alanine (R00907, EC 2.6.1.18). Catalysed by beta-alanine--pyruvate transaminase: Acry_1964.
3-Oxopropanoate <=> beta-Alanine. beta-Alanine + 2-Oxoglutarate <=> 3-Oxopropanoate + L-Glutamate (R00908, EC 2.6.1.19). Catalysed by 4-aminobutyrate aminotransferase / (S)-3-amino-2-methylpropionate transaminase / 5-aminovalerate transaminase: Acry_2259.
Propanoyl-CoA <=> Propanoyl phosphate. Propanoyl-CoA + Orthophosphate <=> Propanoyl phosphate + CoA (R00921, EC 2.3.1.8). Catalysed by phosphate acetyltransferase: Acry_3031.
Propanoyl-CoA <=> 2-Methylacetoacetyl-CoA. Propanoyl-CoA + Acetyl-CoA <=> CoA + 2-Methylacetoacetyl-CoA (R00927, EC 2.3.1.16). Catalysed by acetyl-CoA acyltransferase: Acry_1576, Acry_0005.
2,5-Dichloro-4-oxohex-2-enedioate <=> 2,5-Dichloro-carboxymethylenebut-2-en-4-olide. 2,5-Dichloro-carboxymethylenebut-2-en-4-olide + H2O <=> 2,5-Dichloro-4-oxohex-2-enedioate (R06835, EC 3.1.1.45). Catalysed by carboxymethylenebutenolidase: Acry_0900, Acry_2181, Acry_2716.
L-Glutamate <=> L-Glutamine. L-Glutamine + H2O <=> L-Glutamate + Ammonia (R00256, EC 3.5.1.2, 6.3.5.5). Catalysed by carbamoyl-phosphate synthase large subunit: Acry_0911; carbamoyl-phosphate synthase small subunit: Acry_0912; phosphoribosylformylglycinamidine synthase subunit PurQ / glutaminase: Acry_2664.
2-Oxoglutarate <=> L-Glutamate. 2 L-Glutamate + NADP+ <=> L-Glutamine + 2-Oxoglutarate + NADPH + H+ (R00114, EC 1.4.1.13). Catalysed by glutamate synthase (NADPH) large chain: Acry_1666; glutamate synthase (NADPH) small chain: Acry_1667.
L-Glutamate <=> (S)-1-Pyrroline-5-carboxylate. (S)-1-Pyrroline-5-carboxylate + NAD+ + 2 H2O <=> L-Glutamate + NADH + H+ (R00707, EC 1.2.1.88). Catalysed by RHH-type transcriptional regulator, proline utilization regulon repressor / proline dehydrogenase / delta 1-pyrroline-5-carboxylate dehydrogenase: Acry_1039.
2-Oxoglutarate <=> L-Glutamate. L-Glutamate + NAD+ + H2O <=> 2-Oxoglutarate + Ammonia + NADH + H+ (R00243, EC 1.4.1.2). Catalysed by glutamate dehydrogenase: Acry_1427.
Glyoxylate <=> 2-Hydroxy-3-oxopropanoate. 2 Glyoxylate <=> 2-Hydroxy-3-oxopropanoate + CO2 (R00013, EC 4.1.1.47). Catalysed by tartronate-semialdehyde synthase: Acry_1157.
(4R)-4-Hydroxy-2-oxoglutarate <=> L-erythro-4-Hydroxyglutamate. L-erythro-4-Hydroxyglutamate + 2-Oxoglutarate <=> (4R)-4-Hydroxy-2-oxoglutarate + L-Glutamate (R05052, EC 2.6.1.1). Catalysed by aspartate aminotransferase: Acry_0102, Acry_0740.
L-erythro-4-Hydroxyglutamate <=> L-1-Pyrroline-3-hydroxy-5-carboxylate. L-1-Pyrroline-3-hydroxy-5-carboxylate + NAD+ + 2 H2O <=> L-erythro-4-Hydroxyglutamate + NADH + H+ (R04444, EC 1.2.1.88). Catalysed by RHH-type transcriptional regulator, proline utilization regulon repressor / proline dehydrogenase / delta 1-pyrroline-5-carboxylate dehydrogenase: Acry_1039.
L-erythro-4-Hydroxyglutamate <=> L-1-Pyrroline-3-hydroxy-5-carboxylate. L-1-Pyrroline-3-hydroxy-5-carboxylate + NADP+ + 2 H2O <=> L-erythro-4-Hydroxyglutamate + NADPH + H+ (R04445, EC 1.2.1.88). Catalysed by RHH-type transcriptional regulator, proline utilization regulon repressor / proline dehydrogenase / delta 1-pyrroline-5-carboxylate dehydrogenase: Acry_1039.
L-erythro-4-Hydroxyglutamate <=> L-4-Hydroxyglutamate semialdehyde. L-erythro-4-Hydroxyglutamate + NADH + H+ <=> L-4-Hydroxyglutamate semialdehyde + NAD+ + H2O (R05051, EC 1.2.1.88). Catalysed by RHH-type transcriptional regulator, proline utilization regulon repressor / proline dehydrogenase / delta 1-pyrroline-5-carboxylate dehydrogenase: Acry_1039.
(4R)-4-Hydroxy-2-oxoglutarate <=> L-erythro-4-Hydroxyglutamate. D-Aspartate + (4R)-4-Hydroxy-2-oxoglutarate <=> Oxaloacetate + L-erythro-4-Hydroxyglutamate (R05053, EC 2.6.1.21). Catalysed by D-alanine transaminase: Acry_2552.
Glyoxylate <=> Glycolate. Glycolate + Acceptor <=> Glyoxylate + Reduced acceptor (R00476, EC 1.1.99.14). Catalysed by glycolate dehydrogenase FAD-linked subunit: Acry_2550; glycolate dehydrogenase FAD-binding subunit: Acry_2549; glycolate dehydrogenase iron-sulfur subunit: Acry_2548.
L-Serine + Glyoxylate <=> Glycine + Hydroxypyruvate. L-Serine + Pyruvate <=> Hydroxypyruvate + L-Alanine (R00585, EC 2.6.1.51). Catalysed by alanine-glyoxylate transaminase / serine-glyoxylate transaminase / serine-pyruvate transaminase: Acry_1369, Acry_3418.
Pyridoxine <=> Pyridoxine phosphate. ATP + Pyridoxine <=> ADP + Pyridoxine phosphate (R01909, EC 2.7.1.35). Catalysed by pyridoxine kinase: Acry_2881.
Hydroxypyruvate <=> 2-Hydroxy-3-oxopropanoate (R01394, EC 5.3.1.22). Catalysed by hydroxypyruvate isomerase: Acry_1158.
Glycine <=> L-Threonine. L-Threonine <=> Glycine + Acetaldehyde (R00751, EC 4.1.2.48). Catalysed by threonine aldolase: Acry_2826.
Ammonia <=> Hydroxylamine. Ammonia + NAD+ + H2O <=> Hydroxylamine + NADH + H+ (R00143, EC 1.7.99.1). Catalysed by hydroxylamine reductase: Acry_1798.
L-Aspartate <=> D-Aspartate (R00491, EC 5.1.1.13). Catalysed by aspartate racemase: Acry_2233.
Acetate <=> Acetyl adenylate. ATP + Acetate <=> Diphosphate + Acetyl adenylate (R00316, EC 6.2.1.1). Catalysed by acetyl-CoA synthetase: Acry_0626, Acry_2288.
Acetyl adenylate <=> Acetyl-CoA. Acetyl adenylate + CoA <=> AMP + Acetyl-CoA (R00236, EC 6.2.1.1). Catalysed by acetyl-CoA synthetase: Acry_0626, Acry_2288.
Acetaldehyde <=> Acetate. Acetaldehyde + NAD+ + H2O <=> Acetate + NADH + H+ (R00710, EC 1.2.1.3). Catalysed by aldehyde dehydrogenase (NAD+): Acry_1254.
Acetaldehyde <=> Acetate. Acetaldehyde + NADP+ + H2O <=> Acetate + NADPH + H+ (R00711, EC 1.2.1.-). Catalysed by aldehyde dehydrogenase: Acry_1743.
Methylphosphonate <=> alpha-D-Ribose 1-methylphosphonate 5-triphosphate. ATP + Methylphosphonate <=> alpha-D-Ribose 1-methylphosphonate 5-triphosphate + Adenine (R10185, EC 2.7.8.37). Catalysed by alpha-D-ribose 1-methylphosphonate 5-triphosphate synthase subunit PhnL: Acry_2916; alpha-D-ribose 1-methylphosphonate 5-triphosphate synthase subunit PhnI: Acry_2913; alpha-D-ribose 1-methylphosphonate 5-triphosphate synthase subunit PhnH: Acry_2912; alpha-D-ribose 1-methylphosphonate 5-triphosphate synthase subunit PhnG: Acry_2911.
alpha-D-Ribose 1-methylphosphonate 5-triphosphate <=> alpha-D-Ribose 1-methylphosphonate 5-phosphate. alpha-D-Ribose 1-methylphosphonate 5-triphosphate + H2O <=> alpha-D-Ribose 1-methylphosphonate 5-phosphate + Diphosphate (R10186, EC 3.6.1.63). Catalysed by alpha-D-ribose 1-methylphosphonate 5-triphosphate diphosphatase: Acry_2917.
alpha-D-Ribose 1-methylphosphonate 5-phosphate <=> alpha-D-Ribose 1,2-cyclic phosphate 5-phosphate. alpha-D-Ribose 1-methylphosphonate 5-phosphate + S-Adenosyl-L-methionine + Reduced acceptor <=> alpha-D-Ribose 1,2-cyclic phosphate 5-phosphate + Methane + L-Methionine + 5'-Deoxyadenosine + Acceptor (R10204, EC 4.7.1.1). Catalysed by alpha-D-ribose 1-methylphosphonate 5-phosphate C-P lyase: Acry_2914.
alpha-D-Ribose 1,2-cyclic phosphate 5-phosphate <=> D-Ribose 1,5-bisphosphate. alpha-D-Ribose 1,2-cyclic phosphate 5-phosphate + H2O <=> D-Ribose 1,5-bisphosphate (R10205, EC 3.1.4.55). Catalysed by phosphoribosyl 1,2-cyclic phosphate phosphodiesterase: Acry_0907.
D-Ribose 1,5-bisphosphate <=> 5-Phospho-alpha-D-ribose 1-diphosphate. D-Ribose 1,5-bisphosphate + ATP <=> 5-Phospho-alpha-D-ribose 1-diphosphate + ADP (R06836, EC 2.7.4.23). Catalysed by ribose 1,5-bisphosphokinase: Acry_2919.
Pyruvate <=> (R)-Lactate. (R)-Lactate + 2 Ferricytochrome c <=> Pyruvate + 2 Ferrocytochrome c + 2 H+ (R00197, EC 1.1.2.4). Catalysed by D-lactate dehydrogenase (cytochrome): Acry_1462.
Acetyl phosphate <=> Acetate. Acetyl phosphate + H2O <=> Acetate + Orthophosphate (R00317, EC 3.6.1.7). Catalysed by acylphosphatase: Acry_2680.
Pyruvate <=> Acetyl-CoA. Pyruvate + CoA + NAD+ <=> Acetyl-CoA + CO2 + NADH + H+ (R00209, EC 1.2.1.104). Catalysed by pyruvate dehydrogenase E1 component subunit alpha: Acry_2819; pyruvate dehydrogenase E1 component subunit beta: Acry_2820; pyruvate dehydrogenase E1 component: Acry_2013, Acry_2065; dihydrolipoyl dehydrogenase: Acry_1621, Acry_2823; pyruvate dehydrogenase E2 component (dihydrolipoyllysine-residue acetyltransferase): Acry_2821.
Pyruvate <=> L-Cysteine. L-Cysteine + H2O <=> Hydrogen sulfide + Pyruvate + Ammonia (R00782, EC 4.4.1.13). Catalysed by cysteine-S-conjugate beta-lyase: Acry_2264.
L-Cystine <=> Thiocysteine. L-Cystine + H2O <=> Pyruvate + Ammonia + Thiocysteine (R02408, EC 4.4.1.13). Catalysed by cysteine-S-conjugate beta-lyase: Acry_2264.
L-Cysteate <=> 3-Sulfopyruvate. L-Cysteate + 2-Oxoglutarate <=> 3-Sulfopyruvate + L-Glutamate (R02433, EC 2.6.1.1). Catalysed by aspartate aminotransferase: Acry_0102, Acry_0740.
Pyruvate <=> D-Alanine. D-Alanine + 2-Oxoglutarate <=> Pyruvate + D-Glutamate (R01148, EC 2.6.1.21). Catalysed by D-alanine transaminase: Acry_2552.
D-Alanine <=> D-Alanyl-D-alanine. ATP + 2 D-Alanine <=> ADP + Orthophosphate + D-Alanyl-D-alanine (R01150, EC 6.3.2.4). Catalysed by D-alanine-D-alanine ligase: Acry_0066.
Pyruvate <=> D-Alanine. D-Amino acid + Pyruvate <=> 2-Oxo acid + D-Alanine (R01344, EC 2.6.1.21). Catalysed by D-alanine transaminase: Acry_2552.
Pyruvate <=> Mercaptopyruvate. Mercaptopyruvate + Thioredoxin <=> Hydrogen sulfide + Pyruvate + Thioredoxin disulfide (R03105, EC 2.8.1.2). Catalysed by thiosulfate/3-mercaptopyruvate sulfurtransferase: Acry_0346, Acry_0500, Acry_2263.
Pyruvate <=> Acetate. Pyruvate + Ubiquinone + H2O <=> Acetate + Ubiquinol + CO2 (R03145, EC 1.2.5.1). Catalysed by pyruvate dehydrogenase (quinone): Acry_3383.
3-Sulfinylpyruvate <=> 3-Sulfino-L-alanine. 3-Sulfino-L-alanine + 2-Oxoglutarate <=> 3-Sulfinylpyruvate + L-Glutamate (R02619, EC 2.6.1.1). Catalysed by aspartate aminotransferase: Acry_0102, Acry_0740.
L-Cysteine + [Enzyme]-cysteine <=> [Enzyme]-S-sulfanylcysteine. [Enzyme]-cysteine + L-Cysteine <=> [Enzyme]-S-sulfanylcysteine + L-Alanine (R07460, EC 2.8.1.7). Catalysed by cysteine desulfurase: Acry_1766.
Mercaptopyruvate <=> L-Cysteine. L-Cysteine + 2-Oxoglutarate <=> Mercaptopyruvate + Glutamate (R00896, EC 2.6.1.1). Catalysed by aspartate aminotransferase: Acry_0102, Acry_0740.
Phosphoenolpyruvate <=> Pyruvate. Nucleoside triphosphate + Pyruvate <=> NDP + Phosphoenolpyruvate (R02320, EC 2.7.1.40). Catalysed by pyruvate kinase: Acry_0178.
Oxaloacetate <=> L-Aspartate. L-Aspartate + H2O + Oxygen <=> Oxaloacetate + Ammonia + Hydrogen peroxide (R00357, EC 1.4.3.16). Catalysed by L-aspartate oxidase: Acry_1542.
2-Oxoglutarate <=> Succinyl-CoA. 2-Oxoglutarate + CoA + NAD+ <=> Succinyl-CoA + CO2 + NADH + H+ (R08549, EC 1.2.1.105). Catalysed by 2-oxoglutarate dehydrogenase E1 component: Acry_1623; dihydrolipoyl dehydrogenase: Acry_1621, Acry_2823; 2-oxoglutarate dehydrogenase E2 component (dihydrolipoamide succinyltransferase): Acry_1622.
D-Glutamate <=> D-Glutamine. D-Glutamine + H2O <=> D-Glutamate + Ammonia (R01579, EC 3.5.1.2). Catalysed by phosphoribosylformylglycinamidine synthase subunit PurQ / glutaminase: Acry_2664.
(3S)-Citramalyl-CoA <=> (S)-2-Methylmalate. Succinyl-CoA + (S)-2-Methylmalate <=> Succinate + (3S)-Citramalyl-CoA (R03154, EC 2.8.3.22). Catalysed by itaconate CoA-transferase: Acry_2578.
Succinate semialdehyde <=> 2,4-Dihydroxyhept-2-enedioate. Succinate semialdehyde + Pyruvate <=> 2,4-Dihydroxyhept-2-enedioate (R01647, EC 4.1.2.52). Catalysed by 4-hydroxy-2-oxoheptanedioate aldolase: Acry_2285, Acry_2327.
2-Methylpropanoyl-CoA <=> 2-Methylprop-2-enoyl-CoA. 2-Methylpropanoyl-CoA + Acceptor <=> 2-Methylprop-2-enoyl-CoA + Reduced acceptor (R02661, EC 1.3.8.7). Catalysed by acyl-CoA dehydrogenase: Acry_2113, Acry_2577.
2-Methylprop-2-enoyl-CoA <=> (S)-3-Hydroxyisobutyryl-CoA. 2-Methylprop-2-enoyl-CoA + H2O <=> (S)-3-Hydroxyisobutyryl-CoA (R04224, EC 4.2.1.17). Catalysed by enoyl-CoA hydratase: Acry_1450.
(S)-3-Hydroxyisobutyrate <=> (S)-Methylmalonate semialdehyde. (S)-3-Hydroxyisobutyrate + NAD+ <=> (S)-Methylmalonate semialdehyde + NADH + H+ (R05066, EC 1.1.1.31). Catalysed by 3-hydroxyisobutyrate dehydrogenase: Acry_0367, Acry_0625, Acry_2697, Acry_3405, Acry_3409.
(S)-Methylmalonate semialdehyde <=> Propanoyl-CoA. (S)-Methylmalonate semialdehyde + CoA + NAD+ <=> Propanoyl-CoA + CO2 + NADH + H+ (R00935, EC 1.2.1.27). Catalysed by malonate-semialdehyde dehydrogenase (acetylating) / methylmalonate-semialdehyde dehydrogenase: Acry_1791, Acry_3021.
(S)-Methylmalonate semialdehyde <=> Methylmalonate. (S)-Methylmalonate semialdehyde + NAD+ + H2O <=> Methylmalonate + NADH + H+ (R03869, EC 1.2.1.3). Catalysed by aldehyde dehydrogenase (NAD+): Acry_1254.
(S)-Methylmalonate semialdehyde <=> L-3-Aminoisobutanoate. L-Alanine + (S)-Methylmalonate semialdehyde <=> Pyruvate + L-3-Aminoisobutanoate (R04187, EC 2.6.1.18). Catalysed by beta-alanine--pyruvate transaminase: Acry_1964.
(S)-Methylmalonate semialdehyde <=> L-3-Aminoisobutanoate. L-3-Aminoisobutanoate + 2-Oxoglutarate <=> (S)-Methylmalonate semialdehyde + L-Glutamate (R04188, EC 2.6.1.22). Catalysed by 4-aminobutyrate aminotransferase / (S)-3-amino-2-methylpropionate transaminase / 5-aminovalerate transaminase: Acry_2259.
D-Phenylalanine <=> Phenylpyruvate. D-Phenylalanine + 2-Oxoglutarate <=> Phenylpyruvate + D-Glutamate (R01582, EC 2.6.1.21). Catalysed by D-alanine transaminase: Acry_2552.
2-Phenylacetamide <=> Phenylacetic acid. 2-Phenylacetamide + H2O <=> Phenylacetic acid + Ammonia (R02540, EC 3.5.1.4). Catalysed by amidase: Acry_0243, Acry_1407, Acry_1423, Acry_2402, Acry_2933.
3-Fumarylpyruvate <=> Fumarate + Pyruvate. 3-Fumarylpyruvate + H2O <=> Fumarate + Pyruvate (R01085, EC 3.7.1.20). Catalysed by fumarylpyruvate hydrolase: Acry_0415.
L-Phenylalanine <=> 2-Phenylacetamide. L-Phenylalanine + Oxygen <=> 2-Phenylacetamide + CO2 (R00698, EC 1.11.1.21). Catalysed by catalase-peroxidase: Acry_1851.
L-Phenylalanine <=> Phenethylamine. L-Phenylalanine <=> Phenethylamine + CO2 (R00699, EC 4.1.1.28). Catalysed by aromatic-L-amino-acid/L-tryptophan decarboxylase: Acry_2647.
Mandelonitrile <=> Prunasin. Prunasin + H2O <=> Mandelonitrile + D-Glucose (R02558, EC 3.2.1.21). Catalysed by beta-glucosidase: Acry_0568.
Prunasin <=> Amygdalin. Prunasin + D-Glucose <=> Amygdalin + H2O (R02985, EC 3.2.1.21). Catalysed by beta-glucosidase: Acry_0568.
Quercetin <=> Isoquercitrin. Isoquercitrin + H2O <=> Quercetin + beta-D-Glucose (R13065, EC 3.2.1.21). Catalysed by beta-glucosidase: Acry_0568.
4-Coumaryl alcohol <=> p-Hydroxyphenyl lignin (R04007, EC 1.11.1.21). Catalysed by catalase-peroxidase: Acry_1851.
Coniferyl alcohol <=> Guaiacyl lignin (R02596, EC 1.11.1.21). Catalysed by catalase-peroxidase: Acry_1851.
Sinapyl alcohol <=> Syringyl lignin (R03919, EC 1.11.1.21). Catalysed by catalase-peroxidase: Acry_1851.
Itaconate <=> Itaconyl-CoA. ATP + Itaconate + CoA <=> ADP + Orthophosphate + Itaconyl-CoA (R02404, EC 6.2.1.5). Catalysed by succinyl-CoA synthetase alpha subunit: Acry_1624; succinyl-CoA synthetase beta subunit: Acry_1625.
Itaconate <=> Itaconyl-CoA. Succinyl-CoA + Itaconate <=> Succinate + Itaconyl-CoA (R02407, EC 2.8.3.-). Catalysed by itaconate CoA-transferase: Acry_2578.
2-Deoxy-5-keto-D-gluconic acid 6-phosphate <=> 2-Deoxy-5-keto-D-gluconic acid. 2-Deoxy-5-keto-D-gluconic acid + ATP <=> 2-Deoxy-5-keto-D-gluconic acid 6-phosphate + ADP (R05661, EC 2.7.1.92). Catalysed by 5-dehydro-2-deoxygluconokinase: Acry_2315.
D-Ribulose 5-phosphate <=> D-Ribulose. ATP + D-Ribulose <=> ADP + D-Ribulose 5-phosphate (R01526, EC 2.7.1.47). Catalysed by D-ribulokinase: Acry_0456; D-ribulokinase: Acry_2564.
GTP <=> GMP. GTP + H2O <=> GMP + Diphosphate (R00426, EC 3.6.1.9). Catalysed by nucleoside triphosphate diphosphatase: Acry_1759.
GTP <=> Guanosine 3'-diphosphate 5'-triphosphate. ATP + GTP <=> AMP + Guanosine 3'-diphosphate 5'-triphosphate (R00429, EC 2.7.6.5). Catalysed by GTP diphosphokinase / guanosine-3',5'-bis(diphosphate) 3'-diphosphatase: Acry_0531.
Guanosine 3'-diphosphate 5'-triphosphate <=> Guanosine 3',5'-bis(diphosphate). Guanosine 3'-diphosphate 5'-triphosphate + H2O <=> Guanosine 3',5'-bis(diphosphate) + Orthophosphate (R03409, EC 3.6.1.11, 3.6.1.40). Catalysed by exopolyphosphatase / guanosine-5'-triphosphate,3'-diphosphate pyrophosphatase: Acry_2012, Acry_2542.
Guanosine 3',5'-bis(diphosphate) <=> GDP. Guanosine 3',5'-bis(diphosphate) + H2O <=> GDP + Diphosphate (R00336, EC 3.1.7.2). Catalysed by GTP diphosphokinase / guanosine-3',5'-bis(diphosphate) 3'-diphosphatase: Acry_0531.
GDP <=> GTP. GTP + Pyruvate <=> GDP + Phosphoenolpyruvate (R00430, EC 2.7.1.40). Catalysed by pyruvate kinase: Acry_0178.
GTP <=> 3',5'-Cyclic GMP. GTP <=> 3',5'-Cyclic GMP + Diphosphate (R00434, EC 4.6.1.1). Catalysed by adenylate cyclase: Acry_3056.
Guanine <=> GMP. GMP + Diphosphate <=> Guanine + 5-Phospho-alpha-D-ribose 1-diphosphate (R01229, EC 2.4.2.22). Catalysed by xanthine phosphoribosyltransferase: Acry_2747.
Xanthine <=> Xanthosine 5'-phosphate. Xanthosine 5'-phosphate + Diphosphate <=> Xanthine + 5-Phospho-alpha-D-ribose 1-diphosphate (R02142, EC 2.4.2.22). Catalysed by xanthine phosphoribosyltransferase: Acry_2747.
dGTP <=> dGMP. dGTP + H2O <=> dGMP + Diphosphate (R01855, EC 3.6.1.-). Catalysed by XTP/dITP diphosphohydrolase: Acry_1665.
dGTP <=> Deoxyguanosine. dGTP + H2O <=> Deoxyguanosine + Triphosphate (R01856, EC 3.1.5.1). Catalysed by dGTPase: Acry_0948.
GTP <=> dGTP. GTP + Formate <=> dGTP + CO2 + H2O (R11633, EC 1.1.98.6). Catalysed by ribonucleoside-triphosphate reductase (formate): Acry_3480.
Tetrahydrofolate <=> 10-Formyltetrahydrofolate. 10-Formyltetrahydrofolate + H2O <=> Formate + Tetrahydrofolate (R00944, EC 3.5.1.10). Catalysed by formyltetrahydrofolate deformylase: Acry_2764.
Folinic acid <=> 5,10-Methenyltetrahydrofolate. ATP + Folinic acid + H+ <=> ADP + Orthophosphate + 5,10-Methenyltetrahydrofolate (R02301, EC 6.3.3.2). Catalysed by 5-formyltetrahydrofolate cyclo-ligase: Acry_2493.
Tetrahydrofolate <=> 10-Formyltetrahydrofolate. L-Methionyl-tRNA + 10-Formyltetrahydrofolate <=> Tetrahydrofolate + N-Formylmethionyl-tRNA (R03940, EC 2.1.2.9). Catalysed by methionyl-tRNA formyltransferase: Acry_0410.
Tetrahydrofolate <=> 5,10-Methenyltetrahydrofolate. 5'-Phosphoribosylglycinamide + 5,10-Methenyltetrahydrofolate + H2O <=> 5'-Phosphoribosyl-N-formylglycinamide + Tetrahydrofolate (R04326, EC 2.1.2.2). Catalysed by phosphoribosylglycinamide formyltransferase 1: Acry_2538.
L-Methionine <=> Methanethiol. O-Acetyl-L-homoserine + Methanethiol <=> L-Methionine + Acetate (R00651, EC 2.5.1.49). Catalysed by O-acetylhomoserine (thiol)-lyase: Acry_2103.
Hydrogen sulfide <=> Thiosulfate. Thiosulfate + Menaquinol <=> Sulfite + Hydrogen sulfide + Menaquinone (R10149, EC 1.8.5.5). Catalysed by thiosulfate reductase / polysulfide reductase chain A: Acry_0345.
Thiosulfate <=> Sulfite. Thiosulfate + Cyanide ion <=> Sulfite + Thiocyanate (R01931, EC 2.8.1.1). Catalysed by thiosulfate/3-mercaptopyruvate sulfurtransferase: Acry_0346, Acry_0500, Acry_2263.
Adenosine <=> Adenine. Adenosine + Orthophosphate <=> Adenine + alpha-D-Ribose 1-phosphate (R01561, EC 2.4.2.1). Catalysed by purine-nucleoside/S-methyl-5'-thioadenosine phosphorylase / adenosine deaminase: Acry_0423.
AMP <=> Adenine. AMP + Diphosphate <=> Adenine + 5-Phospho-alpha-D-ribose 1-diphosphate (R00190, EC 2.4.2.7). Catalysed by adenine phosphoribosyltransferase: Acry_0401.
ATP <=> AMP. ATP + H2O <=> AMP + Diphosphate (R00087, EC 3.6.1.9). Catalysed by nucleoside triphosphate diphosphatase: Acry_1759.
ATP <=> 3',5'-Cyclic AMP. ATP <=> 3',5'-Cyclic AMP + Diphosphate (R00089, EC 4.6.1.1). Catalysed by adenylate cyclase: Acry_3056.
3',5'-Cyclic AMP <=> AMP. 3',5'-Cyclic AMP + H2O <=> AMP (R00191, EC 3.1.4.53). Catalysed by 3',5'-cyclic-AMP phosphodiesterase: Acry_0979, Acry_1599.
dATP <=> dADP. dATP + Pyruvate <=> dADP + Phosphoenolpyruvate (R01138, EC 2.7.1.40). Catalysed by pyruvate kinase: Acry_0178.
dADP <=> dAMP. ATP + dAMP <=> ADP + dADP (R01547, EC 2.7.4.3). Catalysed by adenylate kinase: Acry_1925.
ATP <=> dATP. ATP + Formate <=> dATP + CO2 + H2O (R11634, EC 1.1.98.6). Catalysed by ribonucleoside-triphosphate reductase (formate): Acry_3480.
Sulfite <=> Sulfate. Sulfite + Quinone + H2O <=> Sulfate + Hydroquinone (R11487, EC 1.8.5.6). Catalysed by sulfite dehydrogenase (quinone) subunit SoeA: Acry_2646; sulfite dehydrogenase (quinone) subunit SoeB: Acry_2645; sulfite dehydrogenase (quinone) subunit SoeC: Acry_2644.
Methanethiol <=> Dimethyl sulfide. S-Adenosyl-L-methionine + Methanethiol <=> S-Adenosyl-L-homocysteine + Dimethyl sulfide (R11546, EC 2.1.1.334). Catalysed by methanethiol S-methyltransferase: Acry_3040.
L-Methionine <=> Methanethiol. L-Methionine + H2O <=> Methanethiol + Ammonia + 2-Oxobutanoate (R00654, EC 4.4.1.11). Catalysed by methionine-gamma-lyase: Acry_2070.
Cob(I)yrinate a,c diamide <=> Adenosyl cobyrinate a,c diamide. Cob(I)yrinate a,c diamide + ATP <=> Adenosyl cobyrinate a,c diamide + Triphosphate (R05220, EC 2.5.1.17). Catalysed by cob(I)alamin adenosyltransferase: Acry_1537.
1-(5'-Phosphoribosyl)-5-amino-4-imidazolecarboxamide <=> 5-Amino-4-imidazolecarboxyamide. 1-(5'-Phosphoribosyl)-5-amino-4-imidazolecarboxamide + Diphosphate <=> 5-Amino-4-imidazolecarboxyamide + 5-Phospho-alpha-D-ribose 1-diphosphate (R04378, EC 2.4.2.7). Catalysed by adenine phosphoribosyltransferase: Acry_0401.
Dimethylallyl diphosphate <=> tRNA containing 6-isopentenyladenosine. Dimethylallyl diphosphate + tRNA adenine <=> Diphosphate + tRNA containing 6-isopentenyladenosine (R01122, EC 2.5.1.75). Catalysed by tRNA dimethylallyltransferase: Acry_2834.
D-Fructose <=> D-Fructose 6-phosphate. ATP + D-Fructose <=> ADP + D-Fructose 6-phosphate (R00760, EC 2.7.1.4). Catalysed by fructokinase: Acry_1202.
D-Fructose 1-phosphate <=> Glycerone phosphate. D-Fructose 1-phosphate <=> Glycerone phosphate + D-Glyceraldehyde (R02568, EC 4.1.2.13). Catalysed by fructose-bisphosphate aldolase, class II: Acry_0823; fructose-bisphosphate aldolase, class I: Acry_0380.
D-Fructose 1-phosphate <=> D-Fructose 1,6-bisphosphate. ATP + D-Fructose 1-phosphate <=> ADP + D-Fructose 1,6-bisphosphate (R13203, EC 2.7.1.56). Catalysed by 1-phosphofructokinase: Acry_0188.
D-Mannose <=> D-Mannose 6-phosphate. Protein N(pi)-phospho-L-histidine + D-Mannose <=> Protein histidine + D-Mannose 6-phosphate (R02630, EC 2.7.1.191). Catalysed by mannose PTS system EIIA component: Acry_0445.
D-Fructose <=> D-Fructose 1-phosphate. Protein N(pi)-phospho-L-histidine + D-Fructose <=> Protein histidine + D-Fructose 1-phosphate (R03232, EC 2.7.1.202). Catalysed by fructose PTS system EIIBC or EIIC component: Acry_0189.
alpha-D-Glucose <=> beta-D-Glucose (R01602, EC 5.1.3.3). Catalysed by aldose 1-epimerase: Acry_1033.
